A KEGG organism pathway
Organism: Corynebacterium comes (Prokaryotes > Bacteria > Actinomycetota > Corynebacterium)
Genes are placed on KEGG's reference pathway by orthology. The organism may not use every step.

## Reaction sequence 1
Step 1: L-Glutamyl-tRNA(Glu) => (S)-4-Amino-5-oxopentanoate. L-Glutamyl-tRNA(Glu) + NADPH + H+ <=> (S)-4-Amino-5-oxopentanoate + tRNA(Glu) + NADP+ (R04109, EC 1.2.1.70). Catalysed by glutamyl-tRNA reductase: hemA (CETAM_01895).
Step 2: (S)-4-Amino-5-oxopentanoate => 5-Aminolevulinate. 5-Aminolevulinate <=> (S)-4-Amino-5-oxopentanoate (R02272, EC 5.4.3.8). Catalysed by glutamate-1-semialdehyde 2,1-aminomutase: hemL2 (CETAM_01970).
Step 3: 5-Aminolevulinate => Porphobilinogen. 2 5-Aminolevulinate <=> Porphobilinogen + 2 H2O (R00036, EC 4.2.1.24). Catalysed by porphobilinogen synthase: hemB (CETAM_01920).
Step 4: Porphobilinogen => Hydroxymethylbilane. 4 Porphobilinogen + H2O <=> Hydroxymethylbilane + 4 Ammonia (R00084, EC 2.5.1.61). Catalysed by hydroxymethylbilane synthase: hemC (CETAM_01900).
Step 5: Hydroxymethylbilane => Uroporphyrinogen III. Hydroxymethylbilane <=> Uroporphyrinogen III + H2O (R03165, EC 4.2.1.75). Catalysed by uroporphyrinogen III methyltransferase / synthase: cysG (CETAM_01910).
Step 6: Uroporphyrinogen III => Coproporphyrinogen III. Uroporphyrinogen III <=> Coproporphyrinogen III + 4 CO2 (R03197, EC 4.1.1.37). Catalysed by uroporphyrinogen decarboxylase: hemE (CETAM_01955).
Step 7: Coproporphyrinogen III => Coproporphyrin III. Coproporphyrinogen III + 3 Oxygen <=> Coproporphyrin III + 3 Hydrogen peroxide (R04178, EC 1.3.3.15). Catalysed by protoporphyrinogen/coproporphyrinogen III oxidase: hemY (CETAM_01960).
Step 8: Coproporphyrin III => Fe-coproporphyrin III. Fe-coproporphyrin III + 2 H+ <=> Coproporphyrin III + Fe2+ (R11329, EC 4.99.1.9). Catalysed by protoporphyrin/coproporphyrin ferrochelatase: hemH (CETAM_06840).
Step 9: Fe-coproporphyrin III => Heme. Fe-coproporphyrin III + 2 Hydrogen peroxide <=> Heme + 2 CO2 + 4 H2O (R11522, EC 1.3.98.5). Catalysed by hydrogen peroxide-dependent heme synthase: CETAM_07570.

## Reaction sequence 2 (genes listed for only part of it)
Step 1: GTP => Formamidopyrimidine nucleoside triphosphate. GTP + H2O <=> Formamidopyrimidine nucleoside triphosphate (R00428, EC 3.5.4.16). Catalysed by GTP cyclohydrolase IA: folE (CETAM_11635).
Step 2: Formamidopyrimidine nucleoside triphosphate => 2,5-Diaminopyrimidine nucleoside triphosphate. Formamidopyrimidine nucleoside triphosphate + H2O <=> 2,5-Diaminopyrimidine nucleoside triphosphate + Formate (R05046, EC 3.5.4.16). Catalysed by GTP cyclohydrolase IA: folE.
Step 3: 2,5-Diaminopyrimidine nucleoside triphosphate <=> 2,5-Diamino-6-(5'-triphosphoryl-3',4'-trihydroxy-2'-oxopentyl)-amino-4-oxopyrimidine (R05048, EC 3.5.4.16). Catalysed by GTP cyclohydrolase IA: folE.
Step 4: 2,5-Diamino-6-(5'-triphosphoryl-3',4'-trihydroxy-2'-oxopentyl)-amino-4-oxopyrimidine => 7,8-Dihydroneopterin 3'-triphosphate. 7,8-Dihydroneopterin 3'-triphosphate + H2O <=> 2,5-Diamino-6-(5'-triphosphoryl-3',4'-trihydroxy-2'-oxopentyl)-amino-4-oxopyrimidine (R04639, EC 3.5.4.16). Catalysed by GTP cyclohydrolase IA: folE.
Step 5: 7,8-Dihydroneopterin 3'-triphosphate => Dihydroneopterin phosphate. Reaction R04638. No gene is listed for this step.
Step 6: Dihydroneopterin phosphate => 7,8-Dihydroneopterin. Reaction R04621. No gene is listed for this step.
- Alternative to steps 5-6: 7,8-Dihydroneopterin 3'-triphosphate => 7,8-Dihydroneopterin. 7,8-Dihydroneopterin 3'-triphosphate + 3 H2O <=> 7,8-Dihydroneopterin + 3 Orthophosphate (R04620, EC 3.1.3.1). Catalysed by alkaline phosphatase D: pld (CETAM_12575).
Step 7: 7,8-Dihydroneopterin => 6-(Hydroxymethyl)-7,8-dihydropterin. 7,8-Dihydroneopterin <=> Glycolaldehyde + 6-(Hydroxymethyl)-7,8-dihydropterin (R03504, EC 4.1.2.25). Catalysed by 7,8-dihydroneopterin aldolase/epimerase/oxygenase: folB (CETAM_11625).
Step 8: 6-(Hydroxymethyl)-7,8-dihydropterin => 6-Hydroxymethyl-7,8-dihydropterin diphosphate. ATP + 6-(Hydroxymethyl)-7,8-dihydropterin <=> AMP + 6-Hydroxymethyl-7,8-dihydropterin diphosphate (R03503, EC 2.7.6.3). Catalysed by 2-amino-4-hydroxy-6-hydroxymethyldihydropteridine diphosphokinase: folK (CETAM_11620).
Step 9: From the product of step 7: 6-(Hydroxymethyl)-7,8-dihydropterin => Dihydropteroate. 6-(Hydroxymethyl)-7,8-dihydropterin + 4-Aminobenzoate <=> Dihydropteroate + H2O (R03066, EC 2.5.1.15). Catalysed by dihydropteroate synthase: folP2 (CETAM_11630).
Step 10: From the product of step 8: 6-Hydroxymethyl-7,8-dihydropterin diphosphate => Dihydropteroate. 6-Hydroxymethyl-7,8-dihydropterin diphosphate + 4-Aminobenzoate <=> Diphosphate + Dihydropteroate (R03067, EC 2.5.1.15). Catalysed by dihydropteroate synthase: folP2.
Step 11: Dihydropteroate => Dihydrofolate. ATP + Dihydropteroate + L-Glutamate <=> ADP + Orthophosphate + Dihydrofolate (R02237, EC 6.3.2.12, 6.3.2.17). Catalysed by dihydrofolate synthase / folylpolyglutamate synthase: fgs (CETAM_10160).
Step 12: Dihydrofolate <=> Tetrahydrofolate. Tetrahydrofolate + NAD+ <=> Dihydrofolate + NADH + H+ (R00936, EC 1.5.1.3). Catalysed by dihydrofolate reductase: folA (CETAM_03645). Alternatively: Tetrahydrofolate + NADP+ <=> Dihydrofolate + NADPH + H+ (R00939, EC 1.5.1.3). Catalysed by dihydrofolate reductase: folA.

## Reaction sequence 3
Step 1: UMP <=> UDP. ATP + UMP <=> ADP + UDP (R00158, EC 2.7.4.22). Catalysed by uridylate kinase: pyrH (CETAM_08225).
Step 2: UDP <=> UTP. ATP + UDP <=> ADP + UTP (R00156, EC 2.7.4.6). Catalysed by nucleoside-diphosphate kinase: ndk (CETAM_10130).
Step 3: UTP => CTP. ATP + UTP + Ammonia <=> ADP + Orthophosphate + CTP (R00571, EC 6.3.4.2). Catalysed by CTP synthase: pyrG (CETAM_06310). Alternatively: ATP + UTP + L-Glutamine + H2O <=> ADP + Orthophosphate + CTP + L-Glutamate (R00573, EC 6.3.4.2). Catalysed by CTP synthase: pyrG.
Step 4: CTP <=> CDP. ATP + CDP <=> ADP + CTP (R00570, EC 2.7.4.6). Catalysed by nucleoside-diphosphate kinase: ndk.

## Reaction sequence 4
Step 1: L-Aspartate => Iminoaspartate. L-Aspartate + Oxygen <=> Iminoaspartate + Hydrogen peroxide (R00481, EC 1.4.3.16). Catalysed by L-aspartate oxidase: nadB (CETAM_02600).
Step 2: Iminoaspartate => Quinolinate. Quinolinate + 2 H2O + Orthophosphate <=> Iminoaspartate + Glycerone phosphate (R04292, EC 2.5.1.72). Catalysed by quinolinate synthase: nadA (CETAM_04150).
Step 3: Quinolinate => Nicotinate D-ribonucleotide. Nicotinate D-ribonucleotide + Diphosphate + CO2 <=> Quinolinate + 5-Phospho-alpha-D-ribose 1-diphosphate (R03348, EC 2.4.2.19). Catalysed by nicotinate-nucleotide pyrophosphorylase (carboxylating): nadC (CETAM_08545).
Step 4: Nicotinate D-ribonucleotide => Deamino-NAD+. ATP + Nicotinate D-ribonucleotide <=> Diphosphate + Deamino-NAD+ (R03005, EC 2.7.7.18). Catalysed by nicotinate-nucleotide adenylyltransferase: nadD (CETAM_10075).
Step 5: Deamino-NAD+ => NAD+. ATP + Deamino-NAD+ + Ammonia <=> AMP + Diphosphate + NAD+ (R00189, EC 6.3.1.5). Catalysed by NAD+ synthase: nadE (CETAM_10970).

## Reaction sequence 5
Step 1: L-Valine <=> 3-Methyl-2-oxobutanoic acid. L-Valine + 2-Oxoglutarate <=> 3-Methyl-2-oxobutanoic acid + L-Glutamate (R01214, EC 2.6.1.42). Catalysed by branched-chain amino acid aminotransferase: ilvE1 (CETAM_08935).
Step 2: 3-Methyl-2-oxobutanoic acid => 2-Dehydropantoate. 5,10-Methylenetetrahydrofolate + 3-Methyl-2-oxobutanoic acid + H2O <=> Tetrahydrofolate + 2-Dehydropantoate (R01226, EC 2.1.2.11). Catalysed by 3-methyl-2-oxobutanoate hydroxymethyltransferase: panB (CETAM_00910).
Step 3: 2-Dehydropantoate => (R)-Pantoate. (R)-Pantoate + NADP+ <=> 2-Dehydropantoate + NADPH + H+ (R02472, EC 1.1.1.169). Catalysed by 2-dehydropantoate 2-reductase: CETAM_04840.
Step 4: New starting compound: L-Aspartate => beta-Alanine. L-Aspartate <=> beta-Alanine + CO2 (R00489, EC 4.1.1.11). Catalysed by aspartate 1-decarboxylase: panD (CETAM_02220).
Step 5: (R)-Pantoate + beta-Alanine => Pantothenate. ATP + (R)-Pantoate + beta-Alanine <=> AMP + Diphosphate + Pantothenate (R02473, EC 6.3.2.1). Catalysed by pantoate--beta-alanine ligase: panC1 (CETAM_00905), panC2 (CETAM_11600).

## Reaction sequence 6
Step 1: Pantothenate => D-4'-Phosphopantothenate. ATP + Pantothenate <=> ADP + D-4'-Phosphopantothenate (R03018, EC 2.7.1.33). Catalysed by type I pantothenate kinase: coaA (CETAM_04270).
Step 2: D-4'-Phosphopantothenate => (R)-4'-Phosphopantothenoyl-L-cysteine. CTP + D-4'-Phosphopantothenate + L-Cysteine <=> CMP + Diphosphate + (R)-4'-Phosphopantothenoyl-L-cysteine (R04231, EC 6.3.2.5). Catalysed by phosphopantothenoylcysteine decarboxylase / phosphopantothenate---cysteine ligase: coaBC (CETAM_07125).
Step 3: (R)-4'-Phosphopantothenoyl-L-cysteine => Pantetheine 4'-phosphate. (R)-4'-Phosphopantothenoyl-L-cysteine <=> Pantetheine 4'-phosphate + CO2 (R03269, EC 4.1.1.36). Catalysed by phosphopantothenoylcysteine decarboxylase / phosphopantothenate---cysteine ligase: coaBC.
Step 4: Pantetheine 4'-phosphate => Dephospho-CoA. ATP + Pantetheine 4'-phosphate <=> Diphosphate + Dephospho-CoA (R03035, EC 2.7.7.3). Catalysed by pantetheine-phosphate adenylyltransferase: coaD (CETAM_05965).
Step 5: Dephospho-CoA => CoA. ATP + Dephospho-CoA <=> ADP + CoA (R00130, EC 2.7.1.24). Catalysed by dephospho-CoA kinase: coaE (CETAM_06055).

## Reaction sequence 7
Step 1: IMP => N6-(1,2-Dicarboxyethyl)-AMP. GTP + IMP + L-Aspartate <=> GDP + Orthophosphate + N6-(1,2-Dicarboxyethyl)-AMP (R01135, EC 6.3.4.4). Catalysed by adenylosuccinate synthase: purA (CETAM_11910).
Step 2: N6-(1,2-Dicarboxyethyl)-AMP => AMP. N6-(1,2-Dicarboxyethyl)-AMP <=> Fumarate + AMP (R01083, EC 4.3.2.2). Catalysed by adenylosuccinate lyase: purB (CETAM_11320).
Step 3: AMP => ADP. ATP + AMP <=> 2 ADP (R00127, EC 2.7.4.3). Catalysed by adenylate kinase: adk (CETAM_02420).
Step 4: ADP => ATP. ATP + NDP <=> ADP + Nucleoside triphosphate (R00331, EC 2.7.4.6). Catalysed by nucleoside-diphosphate kinase: ndk.

## Reaction sequence 8
Step 1: Tetrahydrofolate => 5,10-Methylenetetrahydrofolate. 5,10-Methylenetetrahydrofolate + Glycine + H2O <=> Tetrahydrofolate + L-Serine (R00945, EC 2.1.2.1). Catalysed by glycine hydroxymethyltransferase: glyA1 (CETAM_04275).
Step 2: 5,10-Methylenetetrahydrofolate <=> 5,10-Methenyltetrahydrofolate. 5,10-Methylenetetrahydrofolate + NADP+ <=> 5,10-Methenyltetrahydrofolate + NADPH (R01220, EC 1.5.1.5). Catalysed by methylenetetrahydrofolate dehydrogenase (NADP+) / methenyltetrahydrofolate cyclohydrolase: folD (CETAM_02850).
Step 3: 5,10-Methenyltetrahydrofolate <=> 10-Formyltetrahydrofolate. 5,10-Methenyltetrahydrofolate + H2O <=> 10-Formyltetrahydrofolate + H+ (R01655, EC 3.5.4.9). Catalysed by methylenetetrahydrofolate dehydrogenase (NADP+) / methenyltetrahydrofolate cyclohydrolase: folD.
Step 4: 10-Formyltetrahydrofolate => Tetrahydrofolate. Tetrahydrofolate + Formate + ATP <=> ADP + Orthophosphate + 10-Formyltetrahydrofolate (R00943, EC 6.3.4.3). Catalysed by formate--tetrahydrofolate ligase: fhs (CETAM_06730).

## Reaction sequence 9
Step 1: Octanoyl-[acp] => [Lipoyl-carrier protein E2]-N6-octanoyl-L-lysine. Octanoyl-[acp] + Lipoyl-carrier protein E2 <=> [Lipoyl-carrier protein E2]-N6-octanoyl-L-lysine + Acyl-carrier protein (R12427, EC 2.3.1.181). Catalysed by lipoyl(octanoyl) transferase: lipB (CETAM_08970).
Step 2: [Lipoyl-carrier protein E2]-N6-octanoyl-L-lysine => Enzyme N6-(dihydrolipoyl)lysine. [Lipoyl-carrier protein E2]-N6-octanoyl-L-lysine + [Fe-S] cluster scaffold protein carrying a [4Fe-4S]2+ cluster + 2 S-Adenosyl-L-methionine + 2 Reduced [2Fe-2S] ferredoxin + 8 H+ <=> Enzyme N6-(dihydrolipoyl)lysine + [Fe-S] cluster scaffold protein + 2 Hydrogen sulfide + 4 Fe2+ + 2 L-Methionine + 2 5'-Deoxyadenosine + 2 Oxidized [2Fe-2S] ferredoxin (R12423, EC 2.8.1.8). Catalysed by lipoyl synthase: lipA (CETAM_08975).
Step 3: From the substrate of step 1: Octanoyl-[acp] => [Glycine cleavage system H]-N6-octanoyl-L-lysine. Octanoyl-[acp] + Glycine cleavage system H <=> [Glycine cleavage system H]-N6-octanoyl-L-lysine + Acyl-carrier protein (R12428, EC 2.3.1.181). Catalysed by lipoyl(octanoyl) transferase: lipB.
Step 4: [Glycine cleavage system H]-N6-octanoyl-L-lysine => Dihydrolipoylprotein. [Glycine cleavage system H]-N6-octanoyl-L-lysine + [Fe-S] cluster scaffold protein carrying a [4Fe-4S]2+ cluster + 2 S-Adenosyl-L-methionine + 2 Reduced [2Fe-2S] ferredoxin + 8 H+ <=> Dihydrolipoylprotein + [Fe-S] cluster scaffold protein + 2 Hydrogen sulfide + 4 Fe2+ + 2 L-Methionine + 2 5'-Deoxyadenosine + 2 Oxidized [2Fe-2S] ferredoxin (R12424, EC 2.8.1.8). Catalysed by lipoyl synthase: lipA.

## Reaction sequence 10 (genes listed for only part of it)
Step 1: L-Glutamate => L-Glutamyl-tRNA(Glu). tRNA(Glu) + L-Glutamate + ATP <=> L-Glutamyl-tRNA(Glu) + Diphosphate + AMP (R05578, EC 6.1.1.17). Catalysed by glutamyl-tRNA synthetase: gluQ (CETAM_01255), gltX (CETAM_05840).
Step 2: L-Glutamyl-tRNA(Glu) => (S)-4-Amino-5-oxopentanoate. Reaction R04109 (hemA), as in step 1 of reaction sequence 1.
Step 3: (S)-4-Amino-5-oxopentanoate => 5-Aminolevulinate. Reaction R02272 (hemL2), as in step 2 of reaction sequence 1.
Step 4: 5-Aminolevulinate => Porphobilinogen. Reaction R00036 (hemB), as in step 3 of reaction sequence 1.
Step 5: Porphobilinogen => Hydroxymethylbilane. Reaction R00084 (hemC), as in step 4 of reaction sequence 1.
Step 6: Hydroxymethylbilane => Uroporphyrinogen III. Reaction R03165 (cysG), as in step 5 of reaction sequence 1.
Step 7: Uroporphyrinogen III => Coproporphyrinogen III. Reaction R03197 (hemE), as in step 6 of reaction sequence 1.
Step 8: Coproporphyrinogen III => Protoporphyrinogen IX. Reaction R03220 or R06895. No gene is listed for this step.
Step 9: Protoporphyrinogen IX => Protoporphyrin. Protoporphyrinogen IX + 3 Oxygen <=> Protoporphyrin + 3 Hydrogen peroxide (R03222, EC 1.3.3.4). Catalysed by protoporphyrinogen/coproporphyrinogen III oxidase: hemY. Alternatively: Protoporphyrinogen IX + 3 Quinone <=> Protoporphyrin + 3 Hydroquinone (R09489, EC 1.3.5.3). Catalysed by menaquinone-dependent protoporphyrinogen oxidase: hemG (CETAM_04825).
Step 10: Protoporphyrin => Heme. Protoporphyrin + Fe2+ <=> Heme + 2 H+ (R00310, EC 4.98.1.1). Catalysed by protoporphyrin/coproporphyrin ferrochelatase: hemH.

## Reaction sequence 11 (genes listed for only part of it)
Step 1: GTP => 2,5-Diamino-6-(5-phospho-D-ribosylamino)pyrimidin-4(3H)-one. GTP + 4 H2O <=> Formate + 2,5-Diamino-6-(5-phospho-D-ribosylamino)pyrimidin-4(3H)-one + 2 Orthophosphate (R00425, EC 3.5.4.25). Catalysed by 3,4-dihydroxy 2-butanone 4-phosphate synthase / GTP cyclohydrolase II: ribBA (CETAM_07060).
Step 2: 2,5-Diamino-6-(5-phospho-D-ribosylamino)pyrimidin-4(3H)-one => 5-Amino-6-(5'-phosphoribosylamino)uracil. 2,5-Diamino-6-(5-phospho-D-ribosylamino)pyrimidin-4(3H)-one + H2O <=> 5-Amino-6-(5'-phosphoribosylamino)uracil + Ammonia (R03459, EC 3.5.4.26). Catalysed by diaminohydroxyphosphoribosylaminopyrimidine deaminase / 5-amino-6-(5-phosphoribosylamino)uracil reductase: ribD (CETAM_07070).
Step 3: 5-Amino-6-(5'-phosphoribosylamino)uracil => 5-Amino-6-(5'-phospho-D-ribitylamino)uracil. 5-Amino-6-(5'-phospho-D-ribitylamino)uracil + NADP+ <=> 5-Amino-6-(5'-phosphoribosylamino)uracil + NADPH + H+ (R03458, EC 1.1.1.193). Catalysed by diaminohydroxyphosphoribosylaminopyrimidine deaminase / 5-amino-6-(5-phosphoribosylamino)uracil reductase: ribD.
Step 4: 5-Amino-6-(5'-phospho-D-ribitylamino)uracil => 5-Amino-6-(1-D-ribitylamino)uracil. Reaction R07280. No gene is listed for this step.
Step 5: New starting compound: D-Ribulose 5-phosphate => L-3,4-Dihydroxybutan-2-one 4-phosphate. D-Ribulose 5-phosphate <=> L-3,4-Dihydroxybutan-2-one 4-phosphate + Formate (R07281, EC 4.1.99.12). Catalysed by 3,4-dihydroxy 2-butanone 4-phosphate synthase / GTP cyclohydrolase II: ribBA.
Step 6: 5-Amino-6-(1-D-ribitylamino)uracil + L-3,4-Dihydroxybutan-2-one 4-phosphate => 6,7-Dimethyl-8-(D-ribityl)lumazine. 5-Amino-6-(1-D-ribitylamino)uracil + L-3,4-Dihydroxybutan-2-one 4-phosphate <=> 6,7-Dimethyl-8-(D-ribityl)lumazine + 2 H2O + Orthophosphate (R04457, EC 2.5.1.78). Catalysed by 6,7-dimethyl-8-ribityllumazine synthase: ribH (CETAM_07055).
Step 7: 6,7-Dimethyl-8-(D-ribityl)lumazine => Riboflavin. 2 6,7-Dimethyl-8-(D-ribityl)lumazine <=> Riboflavin + 5-Amino-6-(1-D-ribitylamino)uracil (R00066, EC 2.5.1.9). Catalysed by riboflavin synthase: ribE (CETAM_07065).
Step 8: Riboflavin => FMN. ATP + Riboflavin <=> ADP + FMN (R00549, EC 2.7.1.26). Catalysed by riboflavin kinase / FMN adenylyltransferase: ribF (CETAM_08035).
Step 9: FMN => FAD. ATP + FMN <=> Diphosphate + FAD (R00161, EC 2.7.7.2). Catalysed by riboflavin kinase / FMN adenylyltransferase: ribF.

## Reaction sequence 12
Step 1: L-Glutamine => Carbamoyl phosphate. 2 ATP + L-Glutamine + HCO3- + H2O <=> 2 ADP + Orthophosphate + L-Glutamate + Carbamoyl phosphate (R00575, EC 6.3.5.5). Catalysed by carbamoyl-phosphate synthase large subunit: carB (CETAM_07150); carbamoyl-phosphate synthase small subunit: carA (CETAM_07155).
Step 2: Carbamoyl phosphate => N-Carbamoyl-L-aspartate. Carbamoyl phosphate + L-Aspartate <=> Orthophosphate + N-Carbamoyl-L-aspartate (R01397, EC 2.1.3.2). Catalysed by aspartate carbamoyltransferase catalytic subunit: pyrB (CETAM_07165).
Step 3: N-Carbamoyl-L-aspartate => (S)-Dihydroorotate. (S)-Dihydroorotate + H2O <=> N-Carbamoyl-L-aspartate (R01993, EC 3.5.2.3). Catalysed by dihydroorotase: pyrC (CETAM_07160).
Step 4: (S)-Dihydroorotate => Orotate. (S)-Dihydroorotate + Quinone <=> Orotate + Hydroquinone (R01868, EC 1.3.5.2). Catalysed by dihydroorotate dehydrogenase: pyrD (CETAM_06785).
Step 5: Orotate + 5-Phospho-alpha-D-ribose 1-diphosphate => Orotidine 5'-phosphate. Orotidine 5'-phosphate + Diphosphate <=> Orotate + 5-Phospho-alpha-D-ribose 1-diphosphate (R01870, EC 2.4.2.10). Catalysed by orotate phosphoribosyltransferase: pyrE (CETAM_12010).
Step 6: Orotidine 5'-phosphate => UMP. Orotidine 5'-phosphate <=> UMP + CO2 (R00965, EC 4.1.1.23). Catalysed by orotidine-5'-phosphate decarboxylase: CETAM_07145.

## Reaction sequence 13 (genes listed for only part of it)
Step 1: Chorismate <=> Isochorismate. Reaction R01717. No gene is listed for this step.
Step 2: Isochorismate => 2-Succinyl-5-enolpyruvyl-6-hydroxy-3-cyclohexene-1-carboxylate. Isochorismate + 2-Oxoglutarate <=> 2-Succinyl-5-enolpyruvyl-6-hydroxy-3-cyclohexene-1-carboxylate + CO2 (R08165, EC 2.2.1.9). Catalysed by 2-succinyl-5-enolpyruvyl-6-hydroxy-3-cyclohexene-1-carboxylate synthase: menD (CETAM_02065).
Step 3: 2-Succinyl-5-enolpyruvyl-6-hydroxy-3-cyclohexene-1-carboxylate => (1R,6R)-6-Hydroxy-2-succinylcyclohexa-2,4-diene-1-carboxylate. Reaction R08166. No gene is listed for this step.
Step 4: (1R,6R)-6-Hydroxy-2-succinylcyclohexa-2,4-diene-1-carboxylate => 2-Succinylbenzoate. 2-Succinylbenzoate + H2O <=> (1R,6R)-6-Hydroxy-2-succinylcyclohexa-2,4-diene-1-carboxylate (R04031, EC 4.2.1.113). Catalysed by o-succinylbenzoate synthase: ykfB2 (CETAM_02055).
Step 5: 2-Succinylbenzoate => 2-Succinylbenzoyl-CoA. ATP + 2-Succinylbenzoate + CoA <=> AMP + Diphosphate + 2-Succinylbenzoyl-CoA (R04030, EC 6.2.1.26). Catalysed by o-succinylbenzoate---CoA ligase: menE (CETAM_02030).
Step 6: 2-Succinylbenzoyl-CoA => 1,4-Dihydroxy-2-naphthoyl-CoA. 2-Succinylbenzoyl-CoA <=> 1,4-Dihydroxy-2-naphthoyl-CoA + H2O (R07263, EC 4.1.3.36). Catalysed by naphthoate synthase: menB1 (CETAM_02040), menB2 (CETAM_10660).
Step 7: 1,4-Dihydroxy-2-naphthoyl-CoA => 1,4-Dihydroxy-2-naphthoate. Reaction R07262. No gene is listed for this step.
Step 8: 1,4-Dihydroxy-2-naphthoate + all-trans-Polyprenyl diphosphate => Demethylmenaquinol. all-trans-Polyprenyl diphosphate + 1,4-Dihydroxy-2-naphthoate <=> Demethylmenaquinol + Diphosphate + CO2 (R10757, EC 2.5.1.74). Catalysed by 1,4-dihydroxy-2-naphthoate polyprenyltransferase: menA (CETAM_02020).
Step 9: Demethylmenaquinol => Menaquinol. Demethylmenaquinol + S-Adenosyl-L-methionine <=> Menaquinol + S-Adenosyl-L-homocysteine (R09736, EC 2.1.1.163). Catalysed by demethylmenaquinone methyltransferase / 2-methoxy-6-polyprenyl-1,4-benzoquinol methylase: ubiE1 (CETAM_02080).

## Reaction sequence 14 (genes listed for only part of it)
Step 1: GTP => (8S)-3',8-Cyclo-7,8-dihydroguanosine 5'-triphosphate. GTP + S-Adenosyl-L-methionine + Reduced acceptor <=> (8S)-3',8-Cyclo-7,8-dihydroguanosine 5'-triphosphate + 5'-Deoxyadenosine + L-Methionine + Acceptor (R09394, EC 4.1.99.22). Catalysed by GTP 3',8-cyclase: moaA (CETAM_05415).
Step 2: (8S)-3',8-Cyclo-7,8-dihydroguanosine 5'-triphosphate => Precursor Z. (8S)-3',8-Cyclo-7,8-dihydroguanosine 5'-triphosphate + H2O <=> Precursor Z + Diphosphate (R11372, EC 4.6.1.17). Catalysed by cyclic pyranopterin monophosphate synthase: moaC2 (CETAM_05405).
Step 3: Precursor Z => Molybdopterin. Precursor Z + 2 Thiocarboxy-[sulfur-carrier protein] <=> Molybdopterin + 2 Sulfur-carrier protein (R09395, EC 2.8.1.12). Catalysed by molybdopterin synthase catalytic subunit: moaE1 (CETAM_01160).
Step 4: Molybdopterin => Adenylated molybdopterin. Reaction R09726. No gene is listed for this step.
Step 5: Adenylated molybdopterin => Molybdoenzyme molybdenum cofactor. Adenylated molybdopterin + Molybdate <=> Molybdoenzyme molybdenum cofactor + AMP + H2O (R09735, EC 2.10.1.1). Catalysed by molybdopterin molybdotransferase: moeA1 (CETAM_01170), moeA2 (CETAM_03860), moeA3 (CETAM_05410).

## Further reactions
- Uroporphyrinogen III => Precorrin 2. 2 S-Adenosyl-L-methionine + Uroporphyrinogen III <=> 2 S-Adenosyl-L-homocysteine + Precorrin 2 (R03194, EC 2.1.1.107). Catalysed by uroporphyrin-III C-methyltransferase: sumT (CETAM_08125); uroporphyrinogen III methyltransferase / synthase: cysG.
- Sirohydrochlorin => Cobalt-sirohydrochlorin. Sirohydrochlorin + Cobalt ion <=> Cobalt-sirohydrochlorin + 2 H+ (R05807, EC 4.99.1.3). Catalysed by sirohydrochlorin cobaltochelatase: cbiX (CETAM_12160).
- Precorrin 3A => Precorrin 3B. Precorrin 3A + Oxygen + NADH + H+ <=> Precorrin 3B + NAD+ + H2O (R05217, EC 1.14.13.83). Catalysed by precorrin-3B synthase: CETAM_06615.
- 3-Ketoglutaryl-[acp] methyl ester => 3-Hydroxyglutaryl-[acp] methyl ester. 3-Ketoglutaryl-[acp] methyl ester + NADPH + H+ <=> 3-Hydroxyglutaryl-[acp] methyl ester + NADP+ (R10116, EC 1.1.1.100). Catalysed by 3-oxoacyl-[acyl-carrier protein] reductase: tsaC1 (CETAM_04370), fabG2 (CETAM_09590), ped (CETAM_10680).
- 3-Ketopimeloyl-[acp] methyl ester => 3-Hydroxypimeloyl-[acp] methyl ester. 3-Ketopimeloyl-[acp] methyl ester + NADPH + H+ <=> 3-Hydroxypimeloyl-[acp] methyl ester + NADP+ (R10120, EC 1.1.1.100). Catalysed by 3-oxoacyl-[acyl-carrier protein] reductase: tsaC1, fabG2, ped.
- 1-Deoxy-D-xylulose 5-phosphate + Iminoglycine + Thiocarboxy-[sulfur-carrier protein] => 2-[(2R,5Z)-2-Carboxy-4-methylthiazol-5(2H)-ylidene]ethyl phosphate. 1-Deoxy-D-xylulose 5-phosphate + Iminoglycine + Thiocarboxy-[sulfur-carrier protein] <=> 2-[(2R,5Z)-2-Carboxy-4-methylthiazol-5(2H)-ylidene]ethyl phosphate + Sulfur-carrier protein + 2 H2O (R10247, EC 2.8.1.10). Catalysed by thiazole synthase: thiG (CETAM_08305).
- 4-Amino-2-methyl-5-(phosphooxymethyl)pyrimidine => 4-Amino-5-hydroxymethyl-2-methylpyrimidine diphosphate. ATP + 4-Amino-2-methyl-5-(phosphooxymethyl)pyrimidine <=> ADP + 4-Amino-5-hydroxymethyl-2-methylpyrimidine diphosphate (R04509, EC 2.7.4.7). Catalysed by hydroxymethylpyrimidine kinase / phosphomethylpyrimidine kinase / thiamine-phosphate diphosphorylase: thiD (CETAM_06525).
- 4-Amino-5-hydroxymethyl-2-methylpyrimidine diphosphate + 2-(2-Carboxy-4-methylthiazol-5-yl)ethyl phosphate => Thiamin monophosphate. 4-Amino-5-hydroxymethyl-2-methylpyrimidine diphosphate + 2-(2-Carboxy-4-methylthiazol-5-yl)ethyl phosphate <=> Thiamin monophosphate + Diphosphate + CO2 (R10712, EC 2.5.1.3). Catalysed by thiamine-phosphate pyrophosphorylase: thiE (CETAM_08290); hydroxymethylpyrimidine kinase / phosphomethylpyrimidine kinase / thiamine-phosphate diphosphorylase: thiD.
- Thiamin monophosphate => Thiamin diphosphate. ATP + Thiamin monophosphate <=> ADP + Thiamin diphosphate (R00617, EC 2.7.4.16). Catalysed by thiamine-monophosphate kinase: thiL (CETAM_05935).
- 2-Methoxy-6-all-trans-polyprenyl-1,4-benzoquinol => 5-Methoxy-2-methyl-3-(all-trans-polyprenyl)benzene-1,4-diol. S-Adenosyl-L-methionine + 2-Methoxy-6-all-trans-polyprenyl-1,4-benzoquinol <=> S-Adenosyl-L-homocysteine + 5-Methoxy-2-methyl-3-(all-trans-polyprenyl)benzene-1,4-diol (R09737, EC 2.1.1.201). Catalysed by demethylmenaquinone methyltransferase / 2-methoxy-6-polyprenyl-1,4-benzoquinol methylase: ubiE1.
- Dimethylbenzimidazole => N1-(5-Phospho-alpha-D-ribosyl)-5,6-dimethylbenzimidazole. Nicotinate D-ribonucleotide + Dimethylbenzimidazole <=> Nicotinate + N1-(5-Phospho-alpha-D-ribosyl)-5,6-dimethylbenzimidazole + H+ (R04148, EC 2.4.2.21). Catalysed by nicotinate-nucleotide--dimethylbenzimidazole phosphoribosyltransferase: cobT (CETAM_08930).
- N1-(5-Phospho-alpha-D-ribosyl)-5,6-dimethylbenzimidazole => alpha-Ribazole. N1-(5-Phospho-alpha-D-ribosyl)-5,6-dimethylbenzimidazole + H2O <=> alpha-Ribazole + Orthophosphate (R04594, EC 3.1.3.73). Catalysed by ribonuclease H / adenosylcobalamin/alpha-ribazole phosphatase: pspA3 (CETAM_09165).
- Glycine => Iminoglycine. Glycine + Oxygen <=> Iminoglycine + Hydrogen peroxide (R07463, EC 1.4.3.19). Catalysed by glycine oxidase: hcnC (CETAM_08295).
- D-Fructose 6-phosphate => D-Mannose 6-phosphate. D-Mannose 6-phosphate <=> D-Fructose 6-phosphate (R00772, EC 5.3.1.8). Catalysed by mannose-6-phosphate isomerase: manA (CETAM_03175).
- D-Mannose 1-phosphate => GDP-mannose. GTP + D-Mannose 1-phosphate <=> Diphosphate + GDP-mannose (R00885, EC 2.7.7.13). Catalysed by mannose-1-phosphate guanylyltransferase: hddC (CETAM_03145).
- D-Glucose 1-phosphate => UDP-glucose. UTP + D-Glucose 1-phosphate <=> Diphosphate + UDP-glucose (R00289, EC 2.7.7.9). Catalysed by UTP--glucose-1-phosphate uridylyltransferase: gtaB (CETAM_03855).
- UDP-glucose => UDP-glucuronate. UDP-glucose + H2O + 2 NAD+ <=> UDP-glucuronate + 2 NADH + 2 H+ (R00286, EC 1.1.1.22). Catalysed by UDPglucose 6-dehydrogenase: tuaD (CETAM_12240).
- beta-D-Glucuronoside => D-Glucuronate. H2O + beta-D-Glucuronoside <=> D-Glucuronate + Alcohol (R01478, EC 3.2.1.31). Catalysed by beta-glucuronidase: uidA (CETAM_10725).
- 2-Oxo-3-hydroxy-4-phosphobutanoate <=> O-Phospho-4-hydroxy-L-threonine. O-Phospho-4-hydroxy-L-threonine + 2-Oxoglutarate <=> 2-Oxo-3-hydroxy-4-phosphobutanoate + L-Glutamate (R05085, EC 2.6.1.52). Catalysed by phosphoserine aminotransferase: serC (CETAM_03585).
- Dethiobiotin => Biotin. Dethiobiotin + Sulfur donor + 2 S-Adenosyl-L-methionine + 2 e- + 2 H+ <=> Biotin + 2 L-Methionine + 2 5'-Deoxyadenosine (R01078, EC 2.8.1.6). Catalysed by biotin synthase: bioB (CETAM_00655).
- 3-Aminopropanal => beta-Alanine. 3-Aminopropanal + NAD+ + H2O <=> beta-Alanine + NADH + H+ (R00904, EC 1.2.1.3). Catalysed by aldehyde dehydrogenase (NAD+): gabD1 (CETAM_00360), geoB (CETAM_10290).
- Fe-coproporphyrin III => Heme. Fe-coproporphyrin III + 2 S-Adenosyl-L-methionine <=> Heme + 2 CO2 + 2 5'-Deoxyadenosine + 2 L-Methionine (R12002, EC 1.3.98.6). Catalysed by AdoMet-dependent heme synthase: albA (CETAM_08370).
- D-Ribose 5-phosphate + D-Glyceraldehyde 3-phosphate + L-Glutamine => Pyridoxal phosphate. D-Ribose 5-phosphate + D-Glyceraldehyde 3-phosphate + L-Glutamine <=> Pyridoxal phosphate + L-Glutamate + 3 H2O + Orthophosphate (R10089, EC 4.3.3.6). Catalysed by pyridoxal 5'-phosphate synthase pdxS subunit: pdxS (CETAM_10365); pyridoxal 5'-phosphate synthase pdxT subunit: pdxT (CETAM_10370).
- Chorismate => 4-Amino-4-deoxychorismate. Chorismate + L-Glutamine <=> 4-Amino-4-deoxychorismate + L-Glutamate (R01716, EC 2.6.1.85). Catalysed by para-aminobenzoate synthetase: pabB (CETAM_04280).
- 4-Amino-4-deoxychorismate => 4-Aminobenzoate. 4-Amino-4-deoxychorismate <=> 4-Aminobenzoate + Pyruvate (R05553, EC 4.1.3.38). Catalysed by 4-amino-4-deoxychorismate lyase: ilvE2 (CETAM_11230).
- Heme => Heme O. Heme + H2O + trans,trans-Farnesyl diphosphate <=> Heme O + Diphosphate (R07411, EC 2.5.1.141). Catalysed by heme o synthase: ctaB (CETAM_06975).
- Heme O => Heme A. Heme O + H2O + 2 Acceptor <=> Heme A + 2 Reduced acceptor (R07412, EC 1.17.99.9). Catalysed by heme a synthase: ctaA (CETAM_06965).
- GTP => 7,8-Dihydroneopterin 3'-triphosphate. GTP + H2O <=> 7,8-Dihydroneopterin 3'-triphosphate + Formate (R00424, EC 3.5.4.16). Catalysed by GTP cyclohydrolase IA: folE.
- 4-Methyl-5-(2-phosphooxyethyl)thiazole + 4-Amino-5-hydroxymethyl-2-methylpyrimidine diphosphate => Thiamin monophosphate. 4-Amino-5-hydroxymethyl-2-methylpyrimidine diphosphate + 4-Methyl-5-(2-phosphooxyethyl)thiazole <=> Diphosphate + Thiamin monophosphate (R03223, EC 2.5.1.3). Catalysed by thiamine-phosphate pyrophosphorylase: thiE; hydroxymethylpyrimidine kinase / phosphomethylpyrimidine kinase / thiamine-phosphate diphosphorylase: thiD.
- NAD+ => NADP+. ATP + NAD+ <=> ADP + NADP+ (R00104, EC 2.7.1.23). Catalysed by NAD+ kinase: ppnK (CETAM_06290).
- Dihydrofolate <=> Folate. Dihydrofolate + NAD+ <=> Folate + NADH + H+ (R02235, EC 1.5.1.3). Catalysed by dihydrofolate reductase: folA.
- Folate => Tetrahydrofolate. Tetrahydrofolate + 2 NAD+ <=> Folate + 2 NADH + 2 H+ (R00937, EC 1.5.1.3). Catalysed by dihydrofolate reductase: folA.
- Tetrahydrofolate <=> THF-L-glutamate. ATP + Tetrahydrofolate + L-Glutamate <=> ADP + Orthophosphate + THF-L-glutamate (R00942, EC 6.3.2.17). Catalysed by dihydrofolate synthase / folylpolyglutamate synthase: fgs.
- Folate => Tetrahydrofolate. Tetrahydrofolate + 2 NADP+ <=> Folate + 2 NADPH + 2 H+ (R00940, EC 1.5.1.3). Catalysed by dihydrofolate reductase: folA.
- Dihydrofolate <=> Folate. Dihydrofolate + NADP+ <=> Folate + NADPH + H+ (R02236, EC 1.5.1.3). Catalysed by dihydrofolate reductase: folA.
- 4-Amino-5-hydroxymethyl-2-methylpyrimidine => 4-Amino-2-methyl-5-(phosphooxymethyl)pyrimidine. ATP + 4-Amino-5-hydroxymethyl-2-methylpyrimidine <=> ADP + 4-Amino-2-methyl-5-(phosphooxymethyl)pyrimidine (R03471, EC 2.7.1.49). Catalysed by hydroxymethylpyrimidine kinase / phosphomethylpyrimidine kinase / thiamine-phosphate diphosphorylase: thiD.
- Enzyme N6-(dihydrolipoyl)lysine <=> Enzyme N6-(lipoyl)lysine. Enzyme N6-(dihydrolipoyl)lysine + NAD+ <=> Enzyme N6-(lipoyl)lysine + NADH + H+ (R07618, EC 1.8.1.4). Catalysed by dihydrolipoyl dehydrogenase: lpd (CETAM_01735).
- Pyridoxal <=> Pyridoxal phosphate. ATP + Pyridoxal <=> ADP + Pyridoxal phosphate (R00174, EC 2.7.1.35). Catalysed by pyridoxine kinase: pdxY (CETAM_09720).
- L-Methionine => S-Adenosyl-L-methionine. Orthophosphate + Diphosphate + S-Adenosyl-L-methionine <=> ATP + L-Methionine + H2O (R00177, EC 2.5.1.6). Catalysed by S-adenosylmethionine synthetase: metK (CETAM_07120).
- Nicotinamide => Nicotinate. Nicotinamide + H2O <=> Nicotinate + Ammonia (R01268, EC 3.5.1.19). Catalysed by nicotinamidase/pyrazinamidase: CETAM_10745.
- Nicotinate => Nicotinate D-ribonucleotide. Nicotinate D-ribonucleotide + Diphosphate + ADP + Orthophosphate <=> Nicotinate + 5-Phospho-alpha-D-ribose 1-diphosphate + ATP + H2O + H+ (R01724, EC 6.3.4.21). Catalysed by nicotinate phosphoribosyltransferase: pncB1 (CETAM_10900).
- Pyridoxine <=> Pyridoxine phosphate. ATP + Pyridoxine <=> ADP + Pyridoxine phosphate (R01909, EC 2.7.1.35). Catalysed by pyridoxine kinase: pdxY.
- L-Cysteine => [Enzyme]-S-sulfanylcysteine. [Enzyme]-cysteine + L-Cysteine <=> [Enzyme]-S-sulfanylcysteine + L-Alanine (R07460, EC 2.8.1.7). Catalysed by cysteine desulfurase: iscS (CETAM_05555).
- Octanoic acid => [Lipoyl-carrier protein E2]-N6-octanoyl-L-lysine. ATP + Octanoic acid + Lipoyl-carrier protein E2 <=> [Lipoyl-carrier protein E2]-N6-octanoyl-L-lysine + AMP + Diphosphate (R12429, EC 6.3.1.20). Catalysed by lipoate---protein ligase: lplA (CETAM_04810).
- 7,8-Dihydrobiopterin => Tetrahydrobiopterin. Tetrahydrobiopterin + NADP+ <=> 7,8-Dihydrobiopterin + NADPH + H+ (R11765, EC 1.5.1.3). Catalysed by dihydrofolate reductase: folA.
- THF-polyglutamate <=> THF-polyglutamate. ATP + THF-polyglutamate(n) + L-Glutamate <=> ADP + Orthophosphate + THF-polyglutamate(n+1) (R04241, EC 6.3.2.17). Catalysed by dihydrofolate synthase / folylpolyglutamate synthase: fgs.

This pathway is Biosynthesis of cofactors - Corynebacterium comes.
KEGG pathway ccoe01240
Class: Pathway map

## Modules complete in this genome
- Tetrahydrofolate biosynthesis, GTP => THF (M00126)
- Adenine ribonucleotide biosynthesis, IMP => ADP,ATP (M00049)
- Pyrimidine ribonucleotide biosynthesis, UMP => UDP/UTP,CDP/CTP (M00052)
- C1-unit interconversion, prokaryotes (M00140)
- NAD biosynthesis, aspartate => quinolinate => NAD (M00115)
- Pantothenate biosynthesis, valine/L-aspartate => pantothenate (M00119)
- Coenzyme A biosynthesis, pantothenate => CoA (M00120)
- Lipoic acid biosynthesis, plants and bacteria, octanoyl-ACP => dihydrolipoyl-E2/H (M00881)
- Heme biosynthesis, bacteria, glutamyl-tRNA => coproporphyrin III => heme (M00926)
- Pyridoxal phosphate biosynthesis, R5P + glyceraldehyde-3P + glutamine => pyridoxal-P (M00916)
